Mismatch repair - Xanthomonas campestris pv. campestris 8004
KEGG pathway xcb03430
Organism: Xanthomonas campestris pv. campestris 8004 (Prokaryotes > Bacteria > other Gammaproteobacteria > Xanthomonas)
The steps and any description are KEGG's general ones. This genome's genes are matched to them by orthology.
Class: Genetic Information Processing > Replication and repair

DNA mismatch repair (MMR) is a highly conserved biological pathway that plays a key role in maintaining genomic stability. MMR corrects DNA mismatches generated during DNA replication, thereby preventing mutations from becoming permanent in dividing cells. MMR also suppresses homologous recombination and was recently shown to play a role in DNA damage signaling. Defects in MMR are associated with genome-wide instability, predisposition to certain types of cancer including HNPCC, resistance to certain chemotherapeutic agents, and abnormalities in meiosis and sterility in mammalian systems. The Escherichia coli MMR pathway has been extensively studied and is well characterized. In E. coli, the mismatch-activated MutS-MutL-ATP complex licenses MutH to incise the nearest unmethylated GATC sequence. UvrD and an exonuclease generate a gap. This gap is filled by pol III and DNA ligase. The GATC sites are then methylated by Dam. Several human MMR proteins have been identified based on their homology to E. coli MMR proteins. These include human homologs of MutS and MutL. Although E. coli MutS and MutL proteins are homodimers, human MutS and MutL homologs are heterodimers. The role of hemimethylated dGATC sites as a signal for strand discrimination is not conserved from E. coli to human. Human MMR is presumed to be nick-directed in vivo, and is thought to discriminate daughter and template strands using a strand-specific nick.

Genes:
* XC_3035: DNA mismatch repair protein [K03555]
* XC_1817: DNA mismatch repair protein [K03572]
* XC_4115: DNA helicase II [K03657; EC 5.6.2.4]
* XC_2683: exodeoxyribonuclease I [K01141; EC 3.1.11.1]
* XC_1812: exodeoxyribonuclease VII large subunit [K03601; EC 3.1.11.6]
* XC_1517: exodeoxyribonuclease VII small subunit [K03602; EC 3.1.11.6]
* XC_2343: putative single stranded DNA exonuclease [K07462; EC 3.1.-.-]
* XC_1378: single-stranded DNA binding protein [K03111]
* XC_2065: single-stranded DNA binding protein [K03111]
* XC_2880: DNA polymerase III alpha chain [K02337; EC 2.7.7.7]
* XC_0002: DNA polymerase III beta chain [K02338; EC 2.7.7.7]
* XC_3244: DNA polymerase III tau and gamma subunits [K02343; EC 2.7.7.7]
* XC_1499: DNA polymerase III delta subunit [K02340; EC 2.7.7.7]
* XC_3222: DNA polymerase III delta' subunit [K02341; EC 2.7.7.7]
* XC_3255: DNA polymerase III epsilon chain [K02342; EC 2.7.7.7]
* XC_3586: DNA polymerase III holoenzyme chi subunit [K02339; EC 2.7.7.7]
* XC_2664: DNA ligase [K01972; EC 6.5.1.2]
